Ubiquinone and other terpenoid-quinone biosynthesis in Ruminococcus bicirculans (ex Wegman et al. 2014)
Subsystem of KBase model GCF_000723465.1, a genome-scale metabolic model of Ruminococcus bicirculans (ex Wegman et al. 2014). It holds 11 reactions and 3 genes.
The model file names no subsystems; reactions are grouped by the subsystem or pathway that their identifiers have in BiGG, VMH, KEGG or MetaCyc, so a group may be only a fragment of its pathway.

1. L-Tyrosine:2-oxoglutarate aminotransferase, EC 2.6.1.1, 2.6.1.5, 2.6.1.57
   2-Oxoglutarate + L-Tyrosine <=> L-Glutamate + p-hydroxyphenylpyruvate  (cytosol)
   Genes: (RBI_RS11755 and RBI_RS10975) or RBI_RS00120
   KEGG R00734

2. S-adenosyl-L-methionine:3-(all-trans-octaprenyl)benzene-1,2-diol 2-O-methyltransferase, EC 2.1.1.222
   S-Adenosyl-L-methionine + 2-Octaprenyl-6-hydroxyphenol => S-Adenosyl-homocysteine + H+ + 2-Octaprenyl-6-methoxyphenol  (cytosol)
   KEGG R04988

3. (1R,6R)-6-hydroxy-2-succinylcyclohexa-2,4-diene-1-carboxylate hydrolyase (2-succinylbenzoate-forming), EC 4.2.1.113
   SHCHC => H2O + Succinylbenzoate  (cytosol)
   KEGG R04031

4. O-Succinylbenzoate:CoA ligase (AMP-forming), EC 6.2.1.26
   ATP + CoA + Succinylbenzoate => PPi + AMP + H+ + Succinylbenzoyl-CoA  (cytosol)
   KEGG R04030

5. O-Succinylbenzoyl-CoA 1,4-dihydroxy-2-naphthoate-lyase, EC 4.1.3.36
   Succinylbenzoyl-CoA => CoA + 1-4-Dihydroxy-2-naphthoate  (cytosol)
   KEGG R04150

6. all-trans-octaprenyl-diphosphate:4-hydroxybenzoate 3-octaprenyltransferase, EC 2.5.1.-, 2.5.1.39
   4-Hydroxybenzoate + Farnesylfarnesylgeraniol => PPi + H+ + 3-Octaprenyl-4-hydroxybenzoate  (cytosol)
   KEGG R05615

7. 3-octaprenyl-4-hydroxybenzoate carboxy-lyase, EC 4.1.1.-
   H+ + 3-Octaprenyl-4-hydroxybenzoate => CO2 + 2-Octaprenylphenol  (cytosol)
   KEGG R04986

8. rxn03397_c0, EC 2.1.1.201
   S-Adenosyl-L-methionine + 2-Octaprenyl-6-methoxy-1,4-benzoquinone => S-Adenosyl-homocysteine + H+ + 2-Octaprenyl-3-methyl-6-methoxy-1,4-benzoquinone  (cytosol)
   KEGG R04990

9. 2-Octaprenyl-3-methyl-6-methoxy-1,4-benzoquinone ,NADPH2:oxygen oxidoreductase, EC 1.14.13.-
   NADPH + O2 + H+ + 2-Octaprenyl-3-methyl-6-methoxy-1,4-benzoquinone => H2O + NADP + 2-Octaprenyl-3-methyl-5-hydroxy-6-methoxy-1,4-benzoquinone  (cytosol)
   KEGG R06146

10. 3-demethylubiquinone-9 3-o-methyltransferase, EC 2.1.1.64
   S-Adenosyl-L-methionine + 2-Octaprenyl-3-methyl-5-hydroxy-6-methoxy-1,4-benzoquinone => S-Adenosyl-homocysteine + H+ + Ubiquinone-8  (cytosol)
   KEGG R05614

11. Chorismate hydroxymutase, EC 5.4.4.2, 5.4.99.6
   Chorismate => Isochorismate  (cytosol)
   KEGG R01717

Genes: RBI_RS11755, RBI_RS10975, RBI_RS00120